One subsystem of SRR9274983.asm1 (Gibbons-Lab/2021_microbiome_course_data), a genome-scale metabolic model of an organism or community that the file does not name: 110 reactions and 76 genes.
The model file names no subsystems; reactions are grouped by the subsystem or pathway that their identifiers have in BiGG, VMH, KEGG or MetaCyc, so a group may be only a fragment of its pathway.

- (S)-Propane-1,2-diol [extracellular space] ⇌ (S)-Propane-1,2-diol [cytosol]. S-Propane-1,2-diol facilitated transport, encoded by k141_117_3. MetaNetX MNXR94684.
- H+ + L-Lactaldehyde + NADH ⇌ (S)-Propane-1,2-diol + NAD+ in the cytosol. Lacaldehyde reductase (S-propane-1,2-diol forming) (EC 1.1.1.77), encoded by k141_108_15 or k141_149_28 or k141_173_25 or k141_81_26. Rhea 15933, 15934; KEGG R02258; MetaNetX MNXR95714.
- 3-Hydroxypropanal + H+ + NADPH ⇌ 1,3-Propanediol + NADP+ in the cytosol. 1,3-propanediol dehydrogenase, encoded by k141_108_15.
- 2-dehydro-3-deoxy-D-arabinonate ⇌ Glycolaldehyde + Pyruvate in the cytosol. 2-dehydro-3-deoxy-D-arabinonate Aldolase, encoded by k141_120_41.
- 2-Dehydro-D-gluconate + H+ + NADH → D-Gluconate + NAD+ in the cytosol. 2-dehydro-D-gluconate reductase (NADH), encoded by k141_105_8. Rhea 27910, 27911; MetaNetX MNXR94783.
- D-Gluconate + NAD+ ⇌ 5-Dehydro-D-gluconate + H+ + NADH in the cytosol. 5-keto-D-gluconate 5-reductase, encoded by k141_70_6.
- 5-Dehydro-D-gluconate + H+ + NADPH → D-Gluconate + NADP+ in the cytosol. 5-dehydro-D-gluconate reductase (EC 1.1.1.69), encoded by k141_70_6. Rhea 23936, 23937; KEGG R01740; MetaNetX MNXR95065.
- ATP + D-Gluconate → 6-Phospho-D-gluconate + ADP + H+ in the cytosol. Gluconokinase (EC 2.7.1.12), encoded by k141_156_17 or k141_64_6. Rhea 19433, 19434; KEGG R01737; MetaNetX MNXR100390.
- 6-Phospho-D-gluconate + H2O → D-Gluconate + Phosphate in the cytosol. Phosphogluconate phosphatase, encoded by k141_52_40.
- 5-Dehydro-D-gluconate + H+ + NADH ⇌ L-Idonate + NAD+ in the cytosol. L-idonate 5-dehydrogenase (EC 1.1.1.264, 1.1.1.366), no gene assigned. Rhea 21172, 21173; KEGG R05683; MetaNetX MNXR100801.
- 2-Dehydro-D-gluconate + H+ + NADPH → D-Gluconate + NADP+ in the cytosol. 2-dehydro-D-gluconate reductase (NADPH) (EC 1.1.1.215), encoded by k141_105_8. Rhea 16653, 16654; KEGG R01739; MetaNetX MNXR94784.
- N-acetylmuramate 6-phosphate + H2O → N-Acetyl-D-glucosamine 6-phosphate + D-Lactate in the cytosol. N-acetylmuramate 6-phosphate hydrolase (EC 4.2.1.126), no gene assigned. Rhea 26410, 26411; KEGG R08555; MetaNetX MNXR95273.
- N-Acetyl-D-glucosamine 6-phosphate + H2O → Acetate + D-Glucosamine 6-phosphate in the cytosol. N-acetylglucosamine-6-phosphate deacetylase (EC 3.5.1.25), encoded by k141_76_21. Rhea 22936, 22937; KEGG R02059; MetaNetX MNXR95528.
- D-Glucosamine 6-phosphate + H2O → D-Fructose 6-phosphate + Ammonium in the cytosol. Glucosamine-6-phosphate deaminase (EC 3.5.99.6), encoded by k141_76_20. KEGG R00765; MetaNetX MNXR99905.
- D-Fructose 6-phosphate + H2O → D-Fructose + Phosphate in the cytosol. D-fructose 6-phosphate phosphatase, encoded by k141_54_47. MetaNetX MNXR99077.
- ATP + D-Fructose → ADP + D-Fructose 6-phosphate + H+ in the cytosol. Hexokinase (D-fructose:ATP) (EC 2.7.1.1, 2.7.1.4), encoded by k141_108_18 or k141_171_7 or k141_76_16 or k141_76_18. KEGG R00867; MetaNetX MNXR100614.
- D-Mannose 6-phosphate ⇌ D-Fructose 6-phosphate in the cytosol. Mannose-6-phosphate isomerase (EC 5.3.1.8), encoded by k141_132_53 or k141_55_2. KEGG R01819; MetaNetX MNXR101382.
- NAD+ + D-Sorbitol 6-phosphate ⇌ D-Fructose 6-phosphate + H+ + NADH in the cytosol. Sorbitol-6-phosphate dehydrogenase (EC 1.1.1.140), no gene assigned. Rhea 19837, 19838; KEGG R05607; MetaNetX MNXR104285.
- D-Glucose ⇌ D-Fructose in the cytosol. Xylose isomerase (EC 5.3.1.5), encoded by k141_0_4. Rhea 28546, 28547; KEGG R00307; MetaNetX MNXR105254.
- N-Acetyl-D-mannosamine 6-phosphate ⇌ N-Acetyl-D-glucosamine 6-phosphate in the cytosol. N-acetylmannosamine 6-phosphate epimerase (EC 5.1.3.9), no gene assigned. Rhea 25257, 25258; KEGG R02087; MetaNetX MNXR95804.
- N-Acetylneuraminate → N-Acetyl-D-mannosamine + Pyruvate in the cytosol. N-Acetylneuraminate lyase (EC 4.1.3.3), encoded by k141_120_41. Rhea 23296, 23297; KEGG R01811; MetaNetX MNXR95296.
- N-Acetyl-D-mannosamine + ATP → N-Acetyl-D-mannosamine 6-phosphate + ADP + H+ in the cytosol. N-acetyl-D-mannosamine kinase (EC 2.7.1.60), encoded by k141_0_10 or k141_173_42. Rhea 25253, 25254; KEGG R02705; MetaNetX MNXR95805.
- Adenosine + H2O → Adenine + D-Ribose in the cytosol. Adenosine hydrolase (EC 3.2.2.1, 3.2.2.7, 3.2.2.8), encoded by k141_108_17 or k141_158_28. Rhea 18669, 18670; KEGG R01245; MetaNetX MNXR95459.
- ATP + D-Ribose → ADP + H+ + Alpha-D-Ribose 5-phosphate in the cytosol. Ribokinase (EC 2.7.1.15), encoded by k141_108_14 or k141_108_24 or k141_171_7. MetaNetX MNXR103431.
- Alpha-D-Ribose 1-phosphate ⇌ Alpha-D-Ribose 5-phosphate in the cytosol. Phosphopentomutase (EC 5.4.2.2, 5.4.2.7), encoded by k141_120_47 or k141_162_7. MetaNetX MNXR103115.
- H2O + Alpha-D-Ribose 5-phosphate → Phosphate + D-Ribose in the cytosol. Ribose 5-phosphate phosphatase, encoded by k141_54_47. MetaNetX MNXR103410.
- Methanol + NAD+ ⇌ Formaldehyde + H+ + NADH in the cytosol. Alcohol dehydrogenase (methanol) (EC 1.1.1.244), encoded by k141_149_28 or k141_173_25. Rhea 19401, 19402; KEGG R00605; MetaNetX MNXR95708.
- Butanol + NAD+ ⇌ Butanal + H+ + NADH in the cytosol. Alcohol dehydrogenase (butanol) (EC 1.1.1.-), encoded by k141_149_24 or k141_173_25. Rhea 33199, 33200; KEGG R03544; MetaNetX MNXR95728.
- Butanal + H2O + NAD+ → Butyrate (n-C4:0) + 2 H+ + NADH in the cytosol. Aldehyde dehydrogenase (butanal, NAD), encoded by k141_81_26. MetaNetX MNXR95755.
- Acetyl-CoA + Butyrate (n-C4:0) → Acetate + Butanoyl-CoA in the cytosol. Acetyl-CoA:butyrate-CoA transferase (EC 2.8.3.8), no gene assigned. MetaNetX MNXR96217.
- H2O + NAD+ + Phenylacetaldehyde ⇌ 2 H+ + NADH + Phenylacetic acid in the cytosol. Aldehyde dehydrogenase (phenylacetaldehyde, NAD) (EC 1.2.1.39, 1.2.1.5), encoded by k141_81_26. Rhea 21392, 21393; KEGG R02536; MetaNetX MNXR95743.
- H2O + NADP+ + Propanal → 2 H+ + NADPH + Propionate (n-C3:0) in the cytosol. Aldehyde dehydrogenase (propanal, NADP), encoded by k141_108_15. MetaNetX MNXR95754.
- ADP + Propanoyl phosphate ⇌ ATP + Propionate (n-C3:0) in the cytosol. Propionate kinase (EC 2.7.2.15), encoded by k141_172_68. MetaNetX MNXR95897.
- L-Arabinose ⇌ L-Ribulose in the cytosol. L-arabinose isomerase (EC 5.3.1.4, 5.3.1.5), encoded by k141_156_19. MetaNetX MNXR95922.
- ATP + L-Ribulose → ADP + H+ + L-Ribulose 5-phosphate in the cytosol. L-ribulokinase (L-ribulose) (EC 2.7.1.16), encoded by k141_156_17 or k141_4_39. Rhea 22072, 22073; KEGG R02439; MetaNetX MNXR103433.
- L-Ribulose 5-phosphate ⇌ D-Xylulose 5-phosphate in the cytosol. L-ribulose-phosphate 4-epimerase (EC 5.1.3.4), encoded by k141_156_18 or k141_96_48. Rhea 22368, 22369; KEGG R05850; MetaNetX MNXR103434.
- L-ascorbate-6-phosphate + H2O → 3-keto-L-gulonate-6-phosphate + H+ in the cytosol. L-ascorbate 6-phosphate lactonase (EC 3.1.1.-), no gene assigned. Rhea 28803, 28804; KEGG R07677; MetaNetX MNXR138067.
- 3-keto-L-gulonate-6-phosphate + H+ → CO2 + L-Xylulose 5-phosphate in the cytosol. 3-keto-L-gulonate 6-phosphate decarboxylase (EC 4.1.1.85), no gene assigned. Rhea 14353, 14354; KEGG R07125; MetaNetX MNXR100935.
- L-Xylulose 5-phosphate → L-Ribulose 5-phosphate in the cytosol. L-xylulose 5-phosphate 3-epimerase (EC 5.-.-.-, 5.1.3.22), no gene assigned. Rhea 18497, 18498; KEGG R03244; MetaNetX MNXR105224.
- 6-Phospho-beta-D-glucosyl-(1,4)-D-glucose + H2O → D-Glucose 6-phosphate + D-Glucose in the cytosol. 6-phospho-beta-glucosidase, no gene assigned. MetaNetX MNXR96242.
- D-Glucose 1-phosphate ⇌ D-Glucose 6-phosphate in the cytosol. Phosphoglucomutase (EC 5.4.2.2, 5.4.2.5, 5.4.2.8), encoded by k141_120_47 or k141_162_7. KEGG R08639; MetaNetX MNXR102548.
- Cyclic diguanosine monophosphate + H2O → 5-Phosphoguanylyl(3->5)guanosine + H+ in the cytosol. 3,5-cyclic-nucleotide phosphodiesterase, encoded by k141_134_15. MetaNetX MNXR96524.
- Cytidine + H2O → Cytosine + D-Ribose in the cytosol. Cytidine hydrolase (EC 3.2.2.3, 3.2.2.8), encoded by k141_108_17. Rhea 27958, 27959; KEGG R02137; MetaNetX MNXR97040.
- Diacetylchitobiose-6-phosphate + H2O → N-Acetyl-D-glucosamine 6-phosphate + N-Acetyl-D-glucosamine in the cytosol. Diacetylchitobiose-6-phosphate hydrolase, no gene assigned. MetaNetX MNXR96671.
- 2,5-diketo-D-gluconate + H+ + NADPH → 2-Dehydro-L-gulonate + NADP+ in the cytosol. 2,5-diketo-D-gluconate reductase, encoded by k141_156_34 or k141_4_40. MetaNetX MNXR97489.
- 2-Dehydro-L-gulonate + H+ + NADH → L-Idonate + NAD+ in the cytosol. 2-dehydro-L-gulonate reductase (NADH), encoded by k141_105_8. MetaNetX MNXR94787.
- 2-Dehydro-L-gulonate + H+ + NADPH → L-Idonate + NADP+ in the cytosol. 2-dehydro-L-gulonate reductase (NADPH), encoded by k141_105_8. MetaNetX MNXR94788.
- 2,5-diketo-D-gluconate + H+ + NADH → 5-Dehydro-D-gluconate + NAD+ in the cytosol. 2,5-diketo-D-gluconate reductase (NADH), encoded by k141_105_8. Rhea 30103, 30104; MetaNetX MNXR97490.
- 2,5-diketo-D-gluconate + H+ + NADPH → 5-Dehydro-D-gluconate + NADP+ in the cytosol. 2,5-diketo-D-gluconate reductase (NADPH) (EC 1.1.1.215), encoded by k141_105_8. Rhea 27634, 27635; KEGG R08879; MetaNetX MNXR97491.
- ATP + Deoxyribose → 2-Deoxy-D-ribose 5-phosphate + ADP + H+ in the cytosol. Deoxyribokinase (EC 2.7.1.15), encoded by k141_108_14 or k141_108_24 or k141_171_7. KEGG R02750; MetaNetX MNXR97781.
- 2-Deoxy-D-ribose 5-phosphate → Acetaldehyde + Glyceraldehyde 3-phosphate in the cytosol. Deoxyribose-phosphate aldolase (EC 4.1.2.4), no gene assigned. Rhea 12821, 12822; KEGG R01066; MetaNetX MNXR97787.
- Acetaldehyde + H2O + NAD+ → Acetate + 2 H+ + NADH in the cytosol. Aldehyde dehydrogenase (acetaldehyde, NAD) (EC 1.2.1.3, 1.2.1.5), encoded by k141_81_26. Rhea 25294, 25295; KEGG R00710; MetaNetX MNXR95749.
- Acetaldehyde + H2O + NADP+ → Acetate + 2 H+ + NADPH in the cytosol. Aldehyde dehydrogenase (acetaldehyde, NADP) (EC 1.2.1.-, 1.2.1.4, 1.2.1.5), encoded by k141_108_15 or k141_81_26. Rhea 25298, 25299; KEGG R00711; MetaNetX MNXR95750.
- Glyceraldehyde 3-phosphate + H2O → D-Glyceraldehyde + Phosphate in the cytosol. Glyceraldehyde-3-phosphate phosphatase, encoded by k141_54_47.
- D-Glyceraldehyde + H+ + NADH ⇌ Glycerol + NAD+ in the cytosol. Alcohol dehydrogenase (glycerol) (EC 1.1.1.21, 1.1.1.72), encoded by k141_108_15 or k141_126_5 or k141_149_24 or k141_149_28 or k141_173_25. Rhea 30027, 30028; KEGG R01036; MetaNetX MNXR95709.
- Glycerol + NAD+ → Dihydroxyacetone + H+ + NADH in the cytosol. Glycerol dehydrogenase (EC 1.1.1.6), encoded by k141_108_15. Rhea 13769, 13770; KEGG R01034; MetaNetX MNXR100326.
- Dihydroxyacetone + Phosphoenolpyruvate → Dihydroxyacetone phosphate + Pyruvate in the cytosol. Dihydroxyacetone phosphotransferase (EC 2.7.1.121), encoded by k141_117_2 or (k141_117_1 and k141_117_2). Rhea 18381, 18382; KEGG R01012; MetaNetX MNXR97364.
- Dihydroxyacetone phosphate + H2O → Dihydroxyacetone + Phosphate in the cytosol. Alkaline phosphatase (EC 3.1.3.1, 3.1.3.2), encoded by k141_134_40. Rhea 51728, 51729; KEGG R01010; MetaNetX MNXR95764.
- L-Fuculose 1-phosphate ⇌ Dihydroxyacetone phosphate + L-Lactaldehyde in the cytosol. L-fuculose 1-phosphate aldolase (EC 4.1.2.17), encoded by k141_156_18. Rhea 12933, 12934; KEGG R02262; MetaNetX MNXR99470.
- Glycerol 3-phosphate + NADP+ ⇌ Dihydroxyacetone phosphate + H+ + NADPH in the cytosol. Glycerol-3-phosphate dehydrogenase (NADP) (EC 1.1.1.94), encoded by k141_158_72. Rhea 11096, 11097; KEGG R00844; MetaNetX MNXR99877.
- H2O + L-Lactaldehyde + NAD+ → 2 H+ + L-Lactate + NADH in the cytosol. Lactaldehyde dehydrogenase (EC 1.2.1.22), encoded by k141_81_26. Rhea 14277, 14278; KEGG R01446; MetaNetX MNXR101018.
- ATP + Glycerol → ADP + Glycerol 3-phosphate + H+ in the cytosol. Glycerol kinase (EC 2.7.1.30), encoded by k141_4_39. Rhea 21644, 21645; KEGG R00847; MetaNetX MNXR100348.
- D-Fructose 1-phosphate + H2O → D-Fructose + Phosphate in the cytosol. D-fructose 1-phosphate phosphatase, encoded by k141_54_47.
- H2O + Sucrose 6-phosphate → D-Fructose + D-Glucose 6-phosphate in the cytosol. Beta-fructofuranosidase (EC 3.2.1.26), encoded by k141_53_62. KEGG R03921; MetaNetX MNXR99590.
- H2O + Melibiose → D-Galactose + D-Glucose in the cytosol. A-galactosidase (melibiose) (EC 3.2.1.22), encoded by k141_53_14 or k141_64_18. MetaNetX MNXR138470.
- ATP + D-Galactose ⇌ ADP + Alpha-D-Galactose 1-phosphate + H+ in the cytosol. Galactokinase (EC 2.7.1.6), encoded by k141_120_21. Rhea 13553, 13554; KEGG R01092; MetaNetX MNXR99985.
- Alpha-D-Galactose 1-phosphate + UDPglucose ⇌ D-Glucose 1-phosphate + UDPgalactose in the cytosol. UDPglucose--hexose-1-phosphate uridylyltransferase (EC 2.7.7.12), encoded by k141_120_20. Rhea 13989, 13990; KEGG R00955; MetaNetX MNXR143436.
- Maltopentaose + Phosphate ⇌ D-Glucose 1-phosphate + Maltotetraose in the cytosol. Maltodextrin phosphorylase (maltopentaose) (EC 2.4.1.1), encoded by k141_64_29. Rhea 29647, 29648; MetaNetX MNXR101632.
- Maltohexaose + Phosphate ⇌ D-Glucose 1-phosphate + Maltopentaose in the cytosol. Maltodextrin phosphorylase (maltohexaose) (EC 2.4.1.1), encoded by k141_64_29. Rhea 29683, 29684; MetaNetX MNXR101633.
- Maltoheptaose + Phosphate ⇌ D-Glucose 1-phosphate + Maltohexaose in the cytosol. Maltodextrin phosphorylase (maltoheptaose) (EC 2.4.1.1), encoded by k141_64_29. MetaNetX MNXR101634.
- Maltose + Maltohexaose → D-Glucose + Maltoheptaose in the cytosol. Amylomaltase (maltohexaose) (EC 2.4.1.25), encoded by k141_149_36 or k141_52_25. MetaNetX MNXR95803.
- H2O + Maltoheptaose → D-Glucose + Maltohexaose in the cytosol. Maltodextrin glucosidase (maltoheptaose) (EC 3.2.1.20), encoded by k141_132_8 or k141_27_3 or k141_53_14. MetaNetX MNXR101623.
- H2O + Maltohexaose → D-Glucose + Maltopentaose in the cytosol. Maltodextrin glucosidase (maltohexaose) (EC 3.2.1.20), encoded by k141_132_8 or k141_27_3 or k141_53_14. MetaNetX MNXR101622.
- Maltose + Maltopentaose → D-Glucose + Maltohexaose in the cytosol. Amylomaltase (maltopentaose) (EC 2.4.1.25), encoded by k141_149_36 or k141_52_25. MetaNetX MNXR95802.
- H2O + Maltopentaose → D-Glucose + Maltotetraose in the cytosol. Maltodextrin glucosidase (maltopentaose) (EC 3.2.1.20, 3.2.1.74), encoded by k141_132_8 or k141_27_3 or k141_53_14. MetaNetX MNXR101621.
- Maltose + Maltotetraose → D-Glucose + Maltopentaose in the cytosol. Amylomaltase (maltotetraose) (EC 2.4.1.25), encoded by k141_149_36 or k141_52_25. MetaNetX MNXR95801.
- H2O + Maltotetraose → D-Glucose + Maltotriose in the cytosol. Maltodextrin glucosidase (maltotetraose), encoded by k141_132_8 or k141_27_3 or k141_53_14. MetaNetX MNXR101620.
- Maltose + Maltotriose → D-Glucose + Maltotetraose in the cytosol. Amylomaltase (maltotriose) (EC 2.4.1.25), encoded by k141_149_36 or k141_52_25. MetaNetX MNXR95800.
- H2O + Maltotriose → D-Glucose + Maltose in the cytosol. Maltodextrin glucosidase (maltotriose) (EC 3.2.1.20), encoded by k141_132_8 or k141_27_3 or k141_53_14. MetaNetX MNXR101619.
- Trehalose ⇌ Maltose in the cytosol. Maltose trehalose isomerase (EC 5.4.99.16), encoded by k141_27_3 or k141_27_5 or k141_52_23. Rhea 15145, 15146; KEGG R01557, R06218; MetaNetX MNXR101757.
- UDPglucose ⇌ UDPgalactose in the cytosol. UDPglucose 4-epimerase (EC 5.1.3.2), encoded by k141_124_8 or k141_173_23. Rhea 22168, 22169; KEGG R00291; MetaNetX MNXR143428.
- Galactitol 1-phosphate + NAD+ ⇌ H+ + NADH + D-Tagatose 6-phosphate in the cytosol. Galactitol-1-phosphate dehydrogenase (EC 1.1.1.251), encoded by k141_126_5 or k141_149_32. KEGG R05571; MetaNetX MNXR100275.
- (3S)-3-Hydroxyadipyl-CoA + NAD+ ⇌ H+ + NADH + 3-Oxoadipyl-CoA in the cytosol. 3-hydroxyadipyl-CoA dehydrogenase (NAD+) (EC 1.1.1.157, 1.1.1.35), encoded by k141_53_15. Rhea 34851, 34852; KEGG R06941; MetaNetX MNXR100555.
- H+ + Hydroxypyruvate + NADH → (R)-Glycerate + NAD+ in the cytosol. Hydroxypyruvate reductase (NADH) (EC 1.1.1.26, 1.1.1.29, 1.1.1.81), encoded by k141_105_8 or k141_149_39 or k141_4_19 or k141_4_24. Rhea 17905, 17906; KEGG R01388; MetaNetX MNXR100325.
- H+ + Hydroxypyruvate + NADPH → (R)-Glycerate + NADP+ in the cytosol. Hydroxypyruvate reductase (NADPH) (EC 1.1.1.79, 1.1.1.81), encoded by k141_105_8 or k141_4_19. Rhea 18657, 18658; KEGG R01392; MetaNetX MNXR100336.
- Acetyl-CoA + Hexanoate (n-C6:0) → Acetate + Hexanoyl-CoA (n-C6:0CoA) in the cytosol. Acetyl-CoA:hexanoate-CoA transferase (EC 2.8.3.8), no gene assigned. MetaNetX MNXR100751.
- H2O + Lactose → D-Galactose + D-Glucose in the cytosol. B-galactosidase (EC 3.2.1.108, 3.2.1.23), encoded by k141_108_28 or k141_120_64 or k141_172_63. Rhea 10076, 10077; KEGG R01100, R06114; MetaNetX MNXR101000.
- H2O + Lactose → D-Galactose + D-Glucose in the periplasm. B-galactosidase (EC 3.2.1.108, 3.2.1.23), encoded by k141_108_31. Rhea 10076, 10077; KEGG R01100, R06114; MetaNetX MNXR101000.
- D-Malate + NAD+ → CO2 + NADH + Pyruvate in the cytosol. Malate decarboxylating oxidoreductase (decarboxylating) (EC 1.1.1.83), encoded by k141_120_13. Rhea 18365, 18366; KEGG R00215; MetaNetX MNXR101339.
- FAD + Isovaleryl-CoA ⇌ 3-Methylbut-2-enoyl-CoA + FADH2 in the cytosol. 3-Methylbutanoyl-CoA:(acceptor) 2,3-oxidoreductase (EC 1.3.8.4, 1.3.8.7, 1.3.99.10), no gene assigned. Rhea 12276, 12277; KEGG R04095; MetaNetX MNXR95318.
- 2-Methylcitrate → Cis-2-Methylaconitate + H2O in the cytosol. 2-methylcitrate dehydratase (EC 4.2.1.79), no gene assigned. Rhea 17725, 17726; KEGG R04424; MetaNetX MNXR101413.
- Cis-2-Methylaconitate + H2O ⇌ Methylisocitrate in the cytosol. 2-methylisocitrate dehydratase (EC 4.2.1.99), encoded by k141_76_72. Rhea 17941, 17942; KEGG R04425; MetaNetX MNXR101580.
- H+ + (S)-Methylmalonyl-CoA → CO2 + Propanoyl-CoA in the cytosol. Methylmalonyl-CoA decarboxylase (EC 4.1.1.41, 4.1.1.9), encoded by k141_151_8. Rhea 21396, 21397; KEGG R00923; MetaNetX MNXR101656.
- Phosphate + Propanoyl-CoA → CoA + Propanoyl phosphate in the cytosol. Phosphate acetyltransferase (EC 2.3.1.222, 2.3.1.8), encoded by k141_172_69. Rhea 28046, 28047; KEGG R00921; MetaNetX MNXR102416.
- 2-Oxobutanoate + CoA → Formate + Propanoyl-CoA in the cytosol. 2-Oxobutanoate formate lyase (EC 2.3.1.54), encoded by k141_172_97 or (k141_172_97 and k141_172_98). Rhea 28054, 28055; KEGG R06987; MetaNetX MNXR102135.
- 2-Phosphoglycolate + H2O → Glycolate + Phosphate in the cytosol. Phosphoglycolate phosphatase (EC 3.1.3.18), encoded by k141_108_16 or k141_52_40. Rhea 14369, 14370; KEGG R01334; MetaNetX MNXR102543.
- D-Mannose 1-phosphate ⇌ D-Mannose 6-phosphate in the cytosol. Phosphomannomutase (EC 5.4.2.8), encoded by k141_120_47 or k141_132_53 or k141_162_7. Rhea 11140, 11141; KEGG R01818; MetaNetX MNXR101729.
- H2O + D-Mannose 6-phosphate → D-Mannose + Phosphate in the cytosol. Mannose 6-phosphate phosphatase, encoded by k141_54_47. Rhea 28554, 28555; MetaNetX MNXR101671.
- ATP + D-Mannose → ADP + H+ + D-Mannose 6-phosphate in the cytosol. Hexokinase (D-mannose:ATP) (EC 2.7.1.1, 2.7.1.7), encoded by k141_173_42 or k141_76_18. Rhea 11028, 11029; KEGG R01326; MetaNetX MNXR95795.
- H+ + D-Lactaldehyde + NADPH → (R)-Propane-1,2-diol + NADP+ in the cytosol. Propane-1,2-diol:NADP+ 1-oxidoreductase (EC 1.1.1), encoded by k141_4_40. MetaNetX MNXR103108.
- H2O + D-Ribulose 5-phosphate → Phosphate + D-Ribulose in the cytosol. Ribulose-5-Phosphate Phosphatase, encoded by k141_54_47.
- H2O + Sucrose → D-Fructose + D-Glucose in the cytosol. Sucrose hydrolyzing enzyme (EC 2.4.1.10, 2.4.1.4, 2.4.1.9, 3.2.1.10, 3.2.1.20, 3.2.1.26, 3.2.1.48), encoded by k141_27_3 or k141_53_62. KEGG R00801, R06087; MetaNetX MNXR104638.
- H2O + Alpha,alpha'-Trehalose 6-phosphate → D-Glucose 6-phosphate + D-Glucose in the cytosol. Trehalose-6-phosphate hydrolase (EC 3.2.1.122, 3.2.1.93), encoded by k141_27_3. Rhea 23008, 23009; KEGG R00837, R06113; MetaNetX MNXR104925.
- H2O + Uridine → D-Ribose + Uracil in the cytosol. Uridine hydrolase (EC 3.2.2.3), encoded by k141_108_17. Rhea 15577, 15578; KEGG R01080; MetaNetX MNXR105161.
- D-Xylose ⇌ D-Xylulose in the cytosol. Xylose isomerase (EC 5.3.1.5), encoded by k141_0_4. Rhea 22816, 22817; KEGG R01432; MetaNetX MNXR105253.
- ATP + D-Xylulose → ADP + H+ + D-Xylulose 5-phosphate in the cytosol. Xylulokinase (EC 2.7.1.17), encoded by k141_0_9 or k141_156_17 or k141_4_39. Rhea 10964, 10965; KEGG R01639; MetaNetX MNXR105255.
- Gamma-glutamyl-gamma-butyraldehyde + H2O + NADP+ ⇌ Gamma-glutamyl-gamma aminobutyric acid + 2 H+ + NADPH in the cytosol. Gamma-glutamyl-gamma aminobutyric acid dehydrogenase (EC 1.2.1.-), no gene assigned. Rhea 28410, 28411; KEGG R07418; MetaNetX MNXR100113.
- Gamma-glutamyl-gamma aminobutyric acid + H2O → 4-Aminobutanoate + L-Glutamate in the cytosol. Gamma-glutamyl-gamma-aminobutyric acid hydrolase (EC 3.5.1.94), encoded by k141_156_20. Rhea 19737, 19738; KEGG R07419; MetaNetX MNXR100114.
- ATP + L-Glutamate + Putrescine → ADP + Gamma-glutamyl-putrescine + H+ + Phosphate in the cytosol. Gamma glutamyl putrescine synthase (EC 6.3.1.11), encoded by k141_4_30. MetaNetX MNXR100132.
- Gamma-glutamyl-putrescine + H2O + O2 → Gamma-glutamyl-gamma-butyraldehyde + Hydrogen peroxide + Ammonium in the cytosol. Gamma glutamyl putrescine oxidase, no gene assigned. MetaNetX MNXR100131.

Genes: k141_117_3, k141_108_15, k141_120_41, k141_105_8, k141_70_6, k141_108_17, k141_158_28, k141_76_21, k141_149_28, k141_173_25, k141_126_5, k141_149_24, k141_81_26, k141_134_40, k141_149_36, k141_52_25, k141_0_10, k141_173_42, k141_156_19, k141_134_15, k141_117_2, k141_117_1, k141_156_34, k141_4_40, k141_108_14, k141_108_24, k141_171_7, k141_54_47, k141_156_18, k141_53_62, k141_158_72, k141_76_20, k141_120_21, k141_53_14, k141_64_18, k141_156_20, k141_4_30, k141_149_32, k141_4_39, k141_156_17, k141_64_6, k141_52_40, k141_53_15, k141_76_18, k141_108_18, k141_76_16, k141_149_39, k141_4_19, k141_4_24, k141_108_28, k141_120_64, k141_172_63, k141_108_31, k141_120_13, k141_132_53, k141_55_2, k141_76_72, k141_132_8, k141_27_3, k141_64_29, k141_151_8, k141_27_5, k141_52_23, k141_172_97, k141_172_98, k141_108_16, k141_120_47, k141_162_7, k141_172_68, k141_172_69, k141_96_48, k141_124_8, k141_173_23, k141_120_20, k141_0_4, k141_0_9

Subsystem: Alternate Carbon Metabolism